AGORA2 Streptococcus pneumoniae GA02270: Peptide metabolism
Organism: Streptococcus pneumoniae GA02270
18 reactions and 2 genes.

1. Hydrolysis of L-alanyl-L-aspartate (ALAASP1c), EC 3.4.11.23
   L-alanyl-L-aspartate + Water ⇌ L-alanine + L-aspartate  (cytosol)
   Genes: CN58_RS08865 or CN58_RS04735

2. Hydrolysis of L-alanyl-L-glutamine (ALAGLN1c), EC 3.4.11.23
   L-alanyl-L-glutamine + Water ⇌ L-alanine + L-glutamine  (cytosol)
   Genes: CN58_RS08865 or CN58_RS04735

3. Hydrolysis of L-alanyl-L-glutamate (ALAGLU1c), EC 3.4.11.23
   L-alanyl-L-glutamate + Water ⇌ L-alanine + L-glutamate  (cytosol)
   Genes: CN58_RS08865 or CN58_RS04735

4. Hydrolysis of L-alanylglycine (ALAGLY1c), EC 3.4.11.23
   L-alanylglycine + Water ⇌ L-alanine + Glycine  (cytosol)
   Genes: CN58_RS08865 or CN58_RS04735

5. Hydrolysis of L-alanyl-L-histidine (ALAHIS1c), EC 3.4.11.23
   L-alanyl-L-histidine + Water ⇌ L-alanine + L-histidine  (cytosol)
   Genes: CN58_RS08865 or CN58_RS04735

6. Hydrolysis of L-alanyl-L-leucine (ALALEU1c), EC 3.4.11.23
   L-alanyl-L-leucine + Water ⇌ L-alanine + L-leucine  (cytosol)
   Genes: CN58_RS08865 or CN58_RS04735

7. Hydrolysis of L-alanyl-L-threonine (ALATHR1c), EC 3.4.11.23
   L-alanyl-L-threonine + Water ⇌ L-alanine + L-threonine  (cytosol)
   Genes: CN58_RS08865 or CN58_RS04735

8. Hydrolysis of L-methionyl-L-alanine (METALA1c), EC 3.4.11.23
   Water + L-methionyl-L-alanine ⇌ L-alanine + L-methionine  (cytosol)
   Genes: CN58_RS08865 or CN58_RS04735

9. Hydrolysis of Glycyl-L-methionine (GLYMET1c), EC 3.4.11.23
   Glycyl-L-methionine + Water ⇌ Glycine + L-methionine  (cytosol)
   Genes: CN58_RS08865 or CN58_RS04735

10. Hydrolysis of Glycyl-L-asparagine (GLYASN1c), EC 3.4.11.23
   Glycyl-L-asparagine + Water ⇌ L-asparagine + Glycine  (cytosol)
   Genes: CN58_RS08865 or CN58_RS04735

11. Hydrolysis of Glycyl-L-aspartate (GLYASP1c), EC 3.4.11.23
   Glycyl-L-aspartate + Water ⇌ L-aspartate + Glycine  (cytosol)
   Genes: CN58_RS08865 or CN58_RS04735

12. Hydrolysis of Glycyl-L-glutamine (GLYGLN1c), EC 3.4.11.23
   Glycyl-L-glutamine + Water ⇌ L-glutamine + Glycine  (cytosol)
   Genes: CN58_RS08865 or CN58_RS04735

13. Hydrolysis of Glycyl-L-glutamate (GLYGLU1c), EC 3.4.11.23
   Glycyl-L-glutamate + Water ⇌ L-glutamate + Glycine  (cytosol)
   Genes: CN58_RS08865 or CN58_RS04735

14. Hydrolysis of Glycylleucine (GLYLEUHYDROc), EC 3.4.11.2
   Glycylleucine + Water ⇌ Glycine + L-leucine  (cytosol)
   Genes: CN58_RS08865 or CN58_RS04735

15. Hydrolysis of Glycylphenylalanine (GLYPHEHYc), EC 3.4.11.2
   Glycylphenylalanine + Water ⇌ Glycine + L-phenylalanine  (cytosol)
   Genes: CN58_RS08865 or CN58_RS04735

16. Hydrolysis of Prolylglycine (GLYPROPRO1c), EC 3.4.13.18
   Glycylproline + Water ⇌ Glycine + L-proline  (cytosol)
   Genes: CN58_RS08865 or CN58_RS04735

17. Hydrolysis of Glycyl-L-tyrosine (GLYTYR1c), EC 3.4.11.23
   Glycyl-L-tyrosine + Water ⇌ Glycine + L-tyrosine  (cytosol)
   Genes: CN58_RS08865 or CN58_RS04735

18. Gly-Cys aminopeptidase (AMPTASEGC)
   Gly-Cys + Water → L-cysteine + Glycine  (cytosol)
   Genes: CN58_RS08865 or CN58_RS04735